Degradation of aromatic compounds - Streptococcus pneumoniae ATCC 700669 (serotype 23F ST81 lineage)
KEGG pathway sne01220
Organism: Streptococcus pneumoniae ATCC 700669 (serotype 23F ST81 lineage) (Prokaryotes > Bacteria > Bacilli > Streptococcus)
Genes are placed on KEGG's reference pathway by orthology. The organism may not use every step.
Class: Pathway map

Reactions:
  Catechol => 2-Hydroxymuconate semialdehyde. Catechol + Oxygen <=> 2-Hydroxymuconate semialdehyde (R00816, EC 1.13.11.2). Catalysed by catechol 2,3-dioxygenase: SPN23F00820.
  2-Hydroxymuconate <=> gamma-Oxalocrotonate (R03966, EC 5.3.2.6). Catalysed by 4-oxalocrotonate tautomerase: SPN23F09410.
  Acetaldehyde => Acetyl-CoA. Acetaldehyde + CoA + NAD+ <=> Acetyl-CoA + NADH + H+ (R00228, EC 1.2.1.10). Catalysed by acetaldehyde dehydrogenase / alcohol dehydrogenase: adhE (SPN23F20460).
  4-Methylcatechol => 2-Hydroxy-5-methyl-cis,cis-muconic semialdehyde. 4-Methylcatechol + Oxygen <=> 2-Hydroxy-5-methyl-cis,cis-muconic semialdehyde (R05295, EC 1.13.11.2). Catalysed by catechol 2,3-dioxygenase: SPN23F00820.
  2-Hydroxy-5-methyl-cis,cis-muconate <=> 2-Oxo-5-methyl-cis-muconate (R05389, EC 5.3.2.6). Catalysed by 4-oxalocrotonate tautomerase: SPN23F09410.
  2,3-Dihydroxytoluene => 2-Hydroxy-6-keto-2,4-heptadienoate. 2,3-Dihydroxytoluene + Oxygen <=> 2-Hydroxy-6-keto-2,4-heptadienoate (R04089, EC 1.13.11.2). Catalysed by catechol 2,3-dioxygenase: SPN23F00820.
  3-Vinylcatechol => 2-Hydroxy-6-oxoocta-2,4,7-trienoate. 3-Vinylcatechol + Oxygen <=> 2-Hydroxy-6-oxoocta-2,4,7-trienoate (R05404, EC 1.13.11.2). Catalysed by catechol 2,3-dioxygenase: SPN23F00820.
  1-Hydroxymethylnaphthalene => 1-Naphthaldehyde. 1-Hydroxymethylnaphthalene + NAD+ <=> 1-Naphthaldehyde + NADH + H+ (R06917, EC 1.1.1.1). Catalysed by acetaldehyde dehydrogenase / alcohol dehydrogenase: adhE; alcohol dehydrogenase, propanol-preferring: adhP (SPN23F02730).
  (2-Naphthyl)methanol => 2-Naphthaldehyde. (2-Naphthyl)methanol + NAD+ <=> 2-Naphthaldehyde + NADH + H+ (R06927, EC 1.1.1.1). Catalysed by acetaldehyde dehydrogenase / alcohol dehydrogenase: adhE; alcohol dehydrogenase, propanol-preferring: adhP.
